One subsystem of modelseed (mishakula-group/BioEMMA_article), a genome-scale metabolic model of an organism or community that the file does not name: 3 reactions.
The model file names no subsystems; reactions are grouped by the subsystem or pathway that their identifiers have in BiGG, VMH, KEGG or MetaCyc, so a group may be only a fragment of its pathway.

1. GTP cyclohydrolase IV, EC 3.5.4.39
   H2O + GTP -> PPi + Formate + 2 H+ + (4R)-4-[(S)-(2-amino-4-oxo-3,4,7,8-tetrahydropteridin-6-yl)(hydroxy)methyl]-1,3,2-dioxaphospholan-2-olate 2-oxide  (cytosol)

2. 7,8-dihydroneopterin 2',3'-cyclic phosphate 2'-phosphodiesterase
   (4R)-4-[(S)-(2-amino-4-oxo-3,4,7,8-tetrahydropteridin-6-yl)(hydroxy)methyl]-1,3,2-dioxaphospholan-2-olate 2-oxide + H2O -> (1S,2R)-1-(2-amino-4-oxo-3,4,7,8-tetrahydropteridin-6-yl)-1,3-dihydroxypropan-2-yl phosphate + H+  (cytosol)

3. RXN-12358, EC 3.6.1.-
   H2O + (1S,2R)-1-(2-amino-4-oxo-3,4,7,8-tetrahydropteridin-6-yl)-1,3-dihydroxypropan-2-yl phosphate -> Phosphate + Dihydroneopterin  (cytosol)

Subsystem: 6-hydroxymethyl-dihydropterin diphosphate biosynthesis II (Methanocaldococcus)